universal_model_io (krotlkpt/D_glgC_FBA): Fatty acid degradation, peroxisome
Organism: an organism or community that the file does not name
145 reactions.
The model file names no subsystems; reactions are grouped by the subsystem or pathway that their identifiers have in BiGG, VMH, KEGG or MetaCyc, so a group may be only a fragment of its pathway.

- ATP C10H12N5O13P3 + Coenzyme A + Timnodonic acid C20:5, n-3 -> AMP C10H12N5O7P + Diphosphate + Timnodonyl coenzyme A in the peroxisome. Long chain acyl-CoA synthetase (20:5(5Z,8Z,11Z,14Z,17Z)), no gene assigned.
- ATP C10H12N5O13P3 + Docosanoate (C22:0) + Coenzyme A -> AMP C10H12N5O7P + Docosanoyl-CoA + Diphosphate in the peroxisome. Long chain acyl-CoA synthetase (22:0), no gene assigned.
- ATP C10H12N5O13P3 + Coenzyme A + Cervonic acid, C22:6 n-3 -> AMP C10H12N5O7P + Cervonyl coenzyme A + Diphosphate in the peroxisome. Long chain acyl-CoA synthetase (22:6(4Z,7Z,10Z,13Z,16Z,19Z)), no gene assigned.
- L-Carnitine + (5Z)-octenoyl-CoA -> Coenzyme A + (5Z)-octenoyl-l-carnitine in the peroxisome. Carnitine acyltransferase (5Z-octenoyl-CoA), no gene assigned.
- Flavin adenine dinucleotide oxidized + Tetradecanoyl-CoA (n-C14:0CoA) -> Flavin adenine dinucleotide reduced + Trans-Tetradec-2-enoyl-CoA in the mitochondrion. Acyl-CoA dehydrogenase (14:0), no gene assigned.
- Flavin adenine dinucleotide oxidized + Octanoyl-CoA (n-C8:0CoA) -> Flavin adenine dinucleotide reduced + Trans-Oct-2-enoyl-CoA in the mitochondrion. Acyl-CoA dehydrogenase (8:0), no gene assigned.
- Flavin adenine dinucleotide oxidized + Gamma-linolenoyl-CoA -> (2E,6Z,9Z,12Z)-octadecatetraenoyl-CoA + Flavin adenine dinucleotide reduced in the mitochondrion. Acyl-CoA dehydrogenase (18:3(6Z,9Z,12Z)), no gene assigned.
- (2E,6Z,9Z,12Z)-octadecatetraenoyl-CoA + H2O -> 3-hydroxy-(6Z,9Z,12Z)-octadecatrienoyl-CoA in the mitochondrion. Enoyl-CoA hydratase (18:4(2E,6Z,9Z,12Z)), no gene assigned.
- 3-hydroxy-(6Z,9Z,12Z)-octadecatrienoyl-CoA + Nicotinamide adenine dinucleotide -> 3-oxo-(6Z,9Z,12Z)-octadecatrienoyl-CoA + H+ + Nicotinamide adenine dinucleotide - reduced in the mitochondrion. 3-hydroxacyl-CoA dehydrogenase (18:3 3-hydroxy-(6Z,9Z,12Z)), no gene assigned.
- 3-oxo-(6Z,9Z,12Z)-octadecatrienoyl-CoA + Coenzyme A -> Acetyl-CoA + (4Z,7Z,10Z)-hexadecatrienoyl-CoA in the mitochondrion. Beta-ketoacyl CoA thiolase (18:3 3-oxo-(6Z,9Z,12Z)), no gene assigned.
- Flavin adenine dinucleotide oxidized + (4Z,7Z,10Z)-hexadecatrienoyl-CoA -> Flavin adenine dinucleotide reduced + (2E,4Z,7Z,10Z)-hexadecatetraenoyl-CoA in the mitochondrion. Acyl-CoA dehydrogenase (16:3(4Z,7Z,10Z)), no gene assigned.
- H+ + (2E,4Z,7Z,10Z)-hexadecatetraenoyl-CoA + Nicotinamide adenine dinucleotide phosphate - reduced -> (3E,7Z,10Z)-hexadecatrienoyl-CoA + Nicotinamide adenine dinucleotide phosphate in the mitochondrion. 2,4-dienoyl-CoA reductase (NADPH) (16:4(2E,4Z,7Z,10Z)), no gene assigned.
- (3E,7Z,10Z)-hexadecatrienoyl-CoA -> (2E,7Z,10Z)-hexadecatrienoyl-CoA in the mitochondrion. Delta-3(Z)-Delta-2(E)-enoyl-CoA isomerase (16:3(3E,7Z,10Z)), no gene assigned.
- H2O + (2E,7Z,10Z)-hexadecatrienoyl-CoA -> 3-hydroxy-(7Z,10Z)-hexadecadienoyl-CoA in the mitochondrion. Enoyl-CoA hydratase (16:3(2E,7Z,10Z)), no gene assigned.
- 3-hydroxy-(7Z,10Z)-hexadecadienoyl-CoA + Nicotinamide adenine dinucleotide -> 3-oxo-(7Z,10Z)-hexadecadienoyl-CoA + H+ + Nicotinamide adenine dinucleotide - reduced in the mitochondrion. 3-hydroxacyl-CoA dehydrogenase (16:2 3-hydroxy-(7Z,10Z)), no gene assigned.
- 3-oxo-(7Z,10Z)-hexadecadienoyl-CoA + Coenzyme A -> Acetyl-CoA + (5Z,8Z)-tetradecadienoyl-CoA in the mitochondrion. Beta-ketoacyl CoA thiolase (16:2 3-oxo-(7Z,10Z)), no gene assigned.
- Flavin adenine dinucleotide oxidized + (5Z,8Z)-tetradecadienoyl-CoA -> Flavin adenine dinucleotide reduced + (2E,5Z,8Z)-tetradecatrienoyl-CoA in the mitochondrion. Acyl-CoA dehydrogenase (14:2(5Z,8Z)), no gene assigned.
- H2O + (2E,5Z,8Z)-tetradecatrienoyl-CoA -> 3-hydroxy-(5Z,8Z)-tetradecadienoyl-CoA in the mitochondrion. Enoyl-CoA hydratase (14:3(2E,5Z,8Z)), no gene assigned.
- 3-hydroxy-(5Z,8Z)-tetradecadienoyl-CoA + Nicotinamide adenine dinucleotide -> 3-oxo-(5Z,8Z)-tetradecadienoyl-CoA + H+ + Nicotinamide adenine dinucleotide - reduced in the mitochondrion. 3-hydroxacyl-CoA dehydrogenase (14:2 3-hydroxy-(5Z,8Z)), no gene assigned.
- 3-oxo-(5Z,8Z)-tetradecadienoyl-CoA + Coenzyme A -> Acetyl-CoA + (3Z,6Z)-dodecadienoyl-CoA in the mitochondrion. Beta-ketoacyl CoA thiolase (14:2 3-oxo-(5Z,8Z)), no gene assigned.
- (3Z,6Z)-dodecadienoyl-CoA -> (2E,6Z)-dodecadienoyl-CoA in the mitochondrion. Delta-3(Z)-Delta-2(E)-enoyl-CoA isomerase (12:2(3Z,6Z)), no gene assigned.
- (2E,6Z)-dodecadienoyl-CoA + H2O -> 3-hydroxy-(6Z)-dodecenoyl-CoA in the mitochondrion. Enoyl-CoA hydratase (12:2(2E,6Z)), no gene assigned.
- 3-hydroxy-(6Z)-dodecenoyl-CoA + Nicotinamide adenine dinucleotide -> 3-oxo-(6Z)-dodecenoyl-CoA + H+ + Nicotinamide adenine dinucleotide - reduced in the mitochondrion. 3-hydroxacyl-CoA dehydrogenase (12:1 3-hydroxy-(6Z)), no gene assigned.
- 3-oxo-(6Z)-dodecenoyl-CoA + Coenzyme A -> Acetyl-CoA + (4Z)-decenoyl-CoA in the mitochondrion. Beta-ketoacyl CoA thiolase (12:1 3-oxo-(6Z)), no gene assigned.
- (4Z)-decenoyl-CoA + Flavin adenine dinucleotide oxidized -> (2E,4Z)-decadienoyl-CoA + Flavin adenine dinucleotide reduced in the mitochondrion. Acyl-CoA dehydrogenase (10:1(4Z)), no gene assigned.
- (2E,4Z)-decadienoyl-CoA + H+ + Nicotinamide adenine dinucleotide phosphate - reduced -> (3E)-decenoyl-CoA + Nicotinamide adenine dinucleotide phosphate in the mitochondrion. 2,4-dienoyl-CoA reductase (NADPH) (10:2(2E,4Z)), no gene assigned.
- (3E)-decenoyl-CoA -> Trans-Dec-2-enoyl-CoA in the mitochondrion. Delta-3(Z)-Delta-2(E)-enoyl-CoA isomerase (10:1(3E)), no gene assigned.
- Flavin adenine dinucleotide oxidized + Alpha-Linolenoyl-CoA -> Flavin adenine dinucleotide reduced + (2E,9Z,12Z,15Z)-octadecatetraenoyl-CoA in the mitochondrion. Acyl-CoA dehydrogenase (18:3(9Z,12Z,15Z)), no gene assigned.
- H2O + (2E,9Z,12Z,15Z)-octadecatetraenoyl-CoA -> 3-hydroxy-(9Z,12Z,15Z)-octadecatrienoyl-CoA in the mitochondrion. Enoyl-CoA hydratase (18:4(2E,9Z,12Z,15Z)), no gene assigned.
- 3-hydroxy-(9Z,12Z,15Z)-octadecatrienoyl-CoA + Nicotinamide adenine dinucleotide -> 3-oxo-(9Z,12Z,15Z)-octadecatrienoyl-CoA + H+ + Nicotinamide adenine dinucleotide - reduced in the mitochondrion. 3-hydroxacyl-CoA dehydrogenase (18:3 3-hydroxy-(9Z,12Z,15Z)), no gene assigned.
- 3-oxo-(9Z,12Z,15Z)-octadecatrienoyl-CoA + Coenzyme A -> Acetyl-CoA + (7Z,10Z,13Z)-hexadecatrienoyl-CoA in the mitochondrion. Beta-ketoacyl CoA thiolase (18:3 3-oxo-(9Z,12Z,15Z)), no gene assigned.
- Flavin adenine dinucleotide oxidized + (7Z,10Z,13Z)-hexadecatrienoyl-CoA -> Flavin adenine dinucleotide reduced + (2E,7Z,10Z,13Z)-hexadecatetraenoyl-CoA in the mitochondrion. Acyl-CoA dehydrogenase (16:3(7Z,10Z,13Z)), no gene assigned.
- H2O + (2E,7Z,10Z,13Z)-hexadecatetraenoyl-CoA -> 3-hydroxy-(7Z,10Z,13Z)-hexadecatrienoyl-CoA in the mitochondrion. Enoyl-CoA hydratase (16:4(2E,7Z,10Z,13Z)), no gene assigned.
- 3-hydroxy-(7Z,10Z,13Z)-hexadecatrienoyl-CoA + Nicotinamide adenine dinucleotide -> 3-oxo-(7Z,10Z,13Z)-hexadecatrienoyl-CoA + H+ + Nicotinamide adenine dinucleotide - reduced in the mitochondrion. 3-hydroxacyl-CoA dehydrogenase (16:3 3-hydroxy-(7Z,10Z,13Z)), no gene assigned.
- 3-oxo-(7Z,10Z,13Z)-hexadecatrienoyl-CoA + Coenzyme A -> Acetyl-CoA + (5Z,8Z,11Z)-tetradecatrienoyl-CoA in the mitochondrion. Beta-ketoacyl CoA thiolase (16:3 3-oxo-(7Z,10Z,13Z)), no gene assigned.
- Flavin adenine dinucleotide oxidized + (5Z,8Z,11Z)-tetradecatrienoyl-CoA -> Flavin adenine dinucleotide reduced + (2E,5Z,8Z,11Z)-tetradecatetraenoyl-CoA in the mitochondrion. Acyl-CoA dehydrogenase (14:3(5Z,8Z,11Z)), no gene assigned.
- H2O + (2E,5Z,8Z,11Z)-tetradecatetraenoyl-CoA -> 3-hydroxy-(5Z,8Z,11Z)-tetradecatrienoyl-CoA in the mitochondrion. Enoyl-CoA hydratase (14:4(2E,5Z,8Z,11Z)), no gene assigned.
- 3-hydroxy-(5Z,8Z,11Z)-tetradecatrienoyl-CoA + Nicotinamide adenine dinucleotide -> 3-oxo-(5Z,8Z,11Z)-tetradecatrienoyl-CoA + H+ + Nicotinamide adenine dinucleotide - reduced in the mitochondrion. 3-hydroxacyl-CoA dehydrogenase (14:3 3-hydroxy-(5Z,8Z,11Z)), no gene assigned.
- 3-oxo-(5Z,8Z,11Z)-tetradecatrienoyl-CoA + Coenzyme A -> Acetyl-CoA + (3Z,6Z,9Z)-dodecatrienoyl-CoA in the mitochondrion. Beta-ketoacyl CoA thiolase (14:3 3-oxo-(5Z,8Z,11Z)), no gene assigned.
- (3Z,6Z,9Z)-dodecatrienoyl-CoA -> (2E,6Z,9Z)-dodecatrienoyl-CoA in the mitochondrion. Delta-3(Z)-Delta-2(E)-enoyl-CoA isomerase (12:3(3Z,6Z,9Z)), no gene assigned.
- (2E,6Z,9Z)-dodecatrienoyl-CoA + H2O -> 3-hydroxy-(6Z,9Z)-dodecadienoyl-CoA in the mitochondrion. Enoyl-CoA hydratase (12:3(2E,6Z,9Z)), no gene assigned.
- 3-hydroxy-(6Z,9Z)-dodecadienoyl-CoA + Nicotinamide adenine dinucleotide -> 3-oxo-(6Z,9Z)-dodecadienoyl-CoA + H+ + Nicotinamide adenine dinucleotide - reduced in the mitochondrion. 3-hydroxacyl-CoA dehydrogenase (12:2 3-hydroxy-(6Z,9Z)), no gene assigned.
- 3-oxo-(6Z,9Z)-dodecadienoyl-CoA + Coenzyme A -> Acetyl-CoA + (4Z,7Z)-decadienoyl-CoA in the mitochondrion. Beta-ketoacyl CoA thiolase (12:2 3-oxo-(6Z,9Z)), no gene assigned.
- (4Z,7Z)-decadienoyl-CoA + Flavin adenine dinucleotide oxidized -> (2E,4Z,7Z)-decatrienoyl-CoA + Flavin adenine dinucleotide reduced in the mitochondrion. Acyl-CoA dehydrogenase (10:2(4Z,7Z)), no gene assigned.
- (2E,4Z,7Z)-decatrienoyl-CoA + H+ + Nicotinamide adenine dinucleotide phosphate - reduced -> (3E,7Z)-decadienoyl-CoA + Nicotinamide adenine dinucleotide phosphate in the mitochondrion. 2,4-dienoyl-CoA reductase (NADPH) (10:3(2E,4Z,7Z)), no gene assigned.
- (3E,7Z)-decadienoyl-CoA -> (2E,7Z)-decadienoyl-CoA in the mitochondrion. Delta-3(Z)-Delta-2(E)-enoyl-CoA isomerase (10:2(3E,7Z)), no gene assigned.
- (2E,7Z)-decadienoyl-CoA + H2O -> 3-hydroxy-(7Z)-decenoyl-CoA in the mitochondrion. Enoyl-CoA hydratase (10:2(2E,7Z)), no gene assigned.
- 3-hydroxy-(7Z)-decenoyl-CoA + Nicotinamide adenine dinucleotide -> 3-oxo-(7Z)-decenoyl-CoA + H+ + Nicotinamide adenine dinucleotide - reduced in the mitochondrion. 3-hydroxacyl-CoA dehydrogenase (10:1 3-hydroxy-(7Z)), no gene assigned.
- 3-oxo-(7Z)-decenoyl-CoA + Coenzyme A -> Acetyl-CoA + (5Z)-octenoyl-CoA in the mitochondrion. Beta-ketoacyl CoA thiolase (10:1 3-oxo-(7Z)), no gene assigned.
- Flavin adenine dinucleotide oxidized + (5Z)-octenoyl-CoA -> Flavin adenine dinucleotide reduced + (2E,5Z)-octadienoyl-CoA in the mitochondrion. Acyl-CoA dehydrogenase (8:1(5Z)), no gene assigned.
- H2O + (2E,5Z)-octadienoyl-CoA -> 3-hydroxy-(5Z)-octenoyl-CoA in the mitochondrion. Enoyl-CoA hydratase (8:2(2E,5Z)), no gene assigned.
- 3-hydroxy-(5Z)-octenoyl-CoA + Nicotinamide adenine dinucleotide -> 3-oxo-(5Z)-octenoyl-CoA + H+ + Nicotinamide adenine dinucleotide - reduced in the mitochondrion. 3-hydroxacyl-CoA dehydrogenase (8:1 3-hydroxy-(5Z)), no gene assigned.
- 3-oxo-(5Z)-octenoyl-CoA + Coenzyme A -> Acetyl-CoA + (3Z)-hexenoyl-CoA in the mitochondrion. Beta-ketoacyl CoA thiolase (8:1 3-oxo-(5Z)), no gene assigned.
- (3Z)-hexenoyl-CoA -> Trans-Hex-2-enoyl-CoA in the mitochondrion. Delta-3(Z)-Delta-2(E)-enoyl-CoA isomerase (6:1(3Z)), no gene assigned.
- Flavin adenine dinucleotide oxidized + Hexadecenoyl-CoA (n-C16:1CoA) -> Flavin adenine dinucleotide reduced + (2E,9Z)-hexadecadienoyl-CoA in the mitochondrion. Acyl-CoA dehydrogenase (16:1(9Z)), no gene assigned.
- H2O + (2E,9Z)-hexadecadienoyl-CoA -> 3-hydroxy-(9Z)-hexadecenoyl-CoA in the mitochondrion. Enoyl-CoA hydratase (16:2(2E,9Z)), no gene assigned.
- 3-hydroxy-(9Z)-hexadecenoyl-CoA + Nicotinamide adenine dinucleotide -> 3-oxo-(9Z)-hexadecenoyl-CoA + H+ + Nicotinamide adenine dinucleotide - reduced in the mitochondrion. 3-hydroxacyl-CoA dehydrogenase (16:1 3-hydroxy-(9Z)), no gene assigned.
- 3-oxo-(9Z)-hexadecenoyl-CoA + Coenzyme A -> Acetyl-CoA + (7Z)-tetradecenoyl-CoA in the mitochondrion. Beta-ketoacyl CoA thiolase (16:1 3-oxo-(9Z)), no gene assigned.
- Flavin adenine dinucleotide oxidized + (7Z)-tetradecenoyl-CoA -> Flavin adenine dinucleotide reduced + (2E,7Z)-tetradecadienoyl-CoA in the mitochondrion. Acyl-CoA dehydrogenase (14:1(7Z)), no gene assigned.
- H2O + (2E,7Z)-tetradecadienoyl-CoA -> 3-hydroxy-(7Z)-tetradecenoyl-CoA in the mitochondrion. Enoyl-CoA hydratase (14:2(2E,7Z)), no gene assigned.
- 3-hydroxy-(7Z)-tetradecenoyl-CoA + Nicotinamide adenine dinucleotide -> 3-oxo-(7Z)-tetradecenoyl-CoA + H+ + Nicotinamide adenine dinucleotide - reduced in the mitochondrion. 3-hydroxacyl-CoA dehydrogenase (14:1 3-hydroxy-(7Z)), no gene assigned.
- 3-oxo-(7Z)-tetradecenoyl-CoA + Coenzyme A -> Acetyl-CoA + (5Z)-dodecenoyl-CoA in the mitochondrion. Beta-ketoacyl CoA thiolase (14:1 3-oxo-(7Z)), no gene assigned.
- (5Z)-dodecenoyl-CoA + Flavin adenine dinucleotide oxidized -> (2E,5Z)-dodecadienoyl-CoA + Flavin adenine dinucleotide reduced in the mitochondrion. Acyl-CoA dehydrogenase (12:1(5Z)), no gene assigned.
- (2E,5Z)-dodecadienoyl-CoA + H2O -> 3-hydroxy-(5Z)-dodecenoyl-CoA in the mitochondrion. Enoyl-CoA hydratase (12:2(2E,5Z)), no gene assigned.
- 3-hydroxy-(5Z)-dodecenoyl-CoA + Nicotinamide adenine dinucleotide -> 3-oxo-(5Z)-dodecenoyl-CoA + H+ + Nicotinamide adenine dinucleotide - reduced in the mitochondrion. 3-hydroxacyl-CoA dehydrogenase (12:1 3-hydroxy-(5Z)), no gene assigned.
- 3-oxo-(5Z)-dodecenoyl-CoA + Coenzyme A -> Acetyl-CoA + (3Z)-decenoyl-CoA in the mitochondrion. Beta-ketoacyl CoA thiolase (12:1 3-oxo-(5Z)), no gene assigned.
- (3Z)-decenoyl-CoA -> Trans-Dec-2-enoyl-CoA in the mitochondrion. Delta-3(Z)-Delta-2(E)-enoyl-CoA isomerase (10:1(3Z)), no gene assigned.
- Arachidic acid + ATP C10H12N5O13P3 + Coenzyme A -> AMP C10H12N5O7P + Arachidyl coenzyme A + Diphosphate in the peroxisome. Long chain acyl-CoA synthetase (20:0), no gene assigned.
- Arachidonic acid + ATP C10H12N5O13P3 + Coenzyme A -> AMP C10H12N5O7P + C20:4-CoA + Diphosphate in the peroxisome. Long chain acyl-CoA synthetase (20:4(5Z,8Z,11Z,14Z)), no gene assigned.
- ATP C10H12N5O13P3 + Coenzyme A + Lignoceric acid -> AMP C10H12N5O7P + Lignocericyl coenzyme A + Diphosphate in the peroxisome. Long chain acyl-CoA synthetase (24:0), no gene assigned.
- L-Carnitine + Octanoyl-CoA (n-C8:0CoA) -> Coenzyme A + L-octanoylcarnitine in the peroxisome. Carnitine acyltransferase (Octanoyl-CoA), no gene assigned.
- Flavin adenine dinucleotide oxidized + Octadecanoyl-coa -> Flavin adenine dinucleotide reduced + Trans-Octadec-2-enoyl-CoA in the mitochondrion. Acyl-CoA dehydrogenase (18:0), no gene assigned.
- H2O + Trans-Octadec-2-enoyl-CoA -> (S)-3-Hydroxyoctadecanoyl-CoA in the mitochondrion. Enoyl-CoA hydratase (18:1)(2E), no gene assigned.
- (S)-3-Hydroxyoctadecanoyl-CoA + Nicotinamide adenine dinucleotide -> 3-Oxooctadecanoyl-CoA + H+ + Nicotinamide adenine dinucleotide - reduced in the mitochondrion. 3-hydroxacyl-CoA dehydrogenase (18:0), no gene assigned.
- Flavin adenine dinucleotide oxidized + Octadecenoyl-CoA (n-C18:1CoA) -> Flavin adenine dinucleotide reduced + (2E,9Z)-octadecadienoyl-CoA in the mitochondrion. Acyl-CoA dehydrogenase (18:1(9Z)), no gene assigned.
- H2O + (2E,9Z)-octadecadienoyl-CoA -> 3-hydroxy-(9Z)-octadecenoyl-CoA in the mitochondrion. Enoyl-CoA hydratase (18:2(2E,9Z)), no gene assigned.
- 3-hydroxy-(9Z)-octadecenoyl-CoA + Nicotinamide adenine dinucleotide -> 3-oxo-(9Z)-octadecenoyl-CoA + H+ + Nicotinamide adenine dinucleotide - reduced in the mitochondrion. 3-hydroxacyl-CoA dehydrogenase (18:1 3-hydroxy-(9Z)), no gene assigned.
- 3-oxo-(9Z)-octadecenoyl-CoA + Coenzyme A -> Acetyl-CoA + (7Z)-hexadecenoyl-CoA in the mitochondrion. Beta-ketoacyl CoA thiolase (18:1 3-oxo-(9Z)), no gene assigned.
- Flavin adenine dinucleotide oxidized + (7Z)-hexadecenoyl-CoA -> Flavin adenine dinucleotide reduced + (2E,7Z)-hexadecadienoyl-CoA in the mitochondrion. Acyl-CoA dehydrogenase (16:1(7Z)), no gene assigned.
- H2O + (2E,7Z)-hexadecadienoyl-CoA -> 3-hydroxy-(7Z)-hexadecenoyl-CoA in the mitochondrion. Enoyl-CoA hydratase (16:2(2E,7Z)), no gene assigned.
- 3-hydroxy-(7Z)-hexadecenoyl-CoA + Nicotinamide adenine dinucleotide -> 3-oxo-(7Z)-hexadecenoyl-CoA + H+ + Nicotinamide adenine dinucleotide - reduced in the mitochondrion. 3-hydroxacyl-CoA dehydrogenase (16:1 3-hydroxy-(7Z)), no gene assigned.
- 3-oxo-(7Z)-hexadecenoyl-CoA + Coenzyme A -> Acetyl-CoA + (5Z)-tetradecenoyl-CoA in the mitochondrion. Beta-ketoacyl CoA thiolase (16:1 3-oxo-(7Z)), no gene assigned.
- Flavin adenine dinucleotide oxidized + (5Z)-tetradecenoyl-CoA -> Flavin adenine dinucleotide reduced + (2E,5Z)-tetradecadienoyl-CoA in the mitochondrion. Acyl-CoA dehydrogenase (14:1(5Z)), no gene assigned.
- H2O + (2E,5Z)-tetradecadienoyl-CoA -> 3-hydroxy-(5Z)-tetradecenoyl-CoA in the mitochondrion. Enoyl-CoA hydratase (14:2(2E,5Z)), no gene assigned.
- 3-hydroxy-(5Z)-tetradecenoyl-CoA + Nicotinamide adenine dinucleotide -> 3-oxo-(5Z)-tetradecenoyl-CoA + H+ + Nicotinamide adenine dinucleotide - reduced in the mitochondrion. 3-hydroxacyl-CoA dehydrogenase (14:1 3-hydroxy-(5Z)), no gene assigned.
- 3-oxo-(5Z)-tetradecenoyl-CoA + Coenzyme A -> Acetyl-CoA + 3-dodecenoyl CoA in the mitochondrion. Beta-ketoacyl CoA thiolase (14:1 3-oxo-(5Z)), no gene assigned.
- Flavin adenine dinucleotide oxidized + Linoleic coenzyme A -> Flavin adenine dinucleotide reduced + (2E,9Z,12Z)-octadecatrienoyl-CoA in the mitochondrion. Acyl-CoA dehydrogenase (18:2(9Z,12Z)), no gene assigned.
- H2O + (2E,9Z,12Z)-octadecatrienoyl-CoA -> 3-hydroxy-(9Z,12Z)-octadecadienoyl-CoA in the mitochondrion. Enoyl-CoA hydratase (18:3(2E,9Z,12Z)), no gene assigned.
- 3-hydroxy-(9Z,12Z)-octadecadienoyl-CoA + Nicotinamide adenine dinucleotide -> 3-oxo-(9Z,12Z)-octadecadienoyl-CoA + H+ + Nicotinamide adenine dinucleotide - reduced in the mitochondrion. 3-hydroxacyl-CoA dehydrogenase (18:2 3-hydroxy-(9Z,12Z)), no gene assigned.
- 3-oxo-(9Z,12Z)-octadecadienoyl-CoA + Coenzyme A -> Acetyl-CoA + (7Z,10Z)-hexadecadienoyl-CoA in the mitochondrion. Beta-ketoacyl CoA thiolase (18:2 3-oxo-(9Z,12Z)), no gene assigned.
- Flavin adenine dinucleotide oxidized + (7Z,10Z)-hexadecadienoyl-CoA -> Flavin adenine dinucleotide reduced + (2E,7Z,10Z)-hexadecatrienoyl-CoA in the mitochondrion. Acyl-CoA dehydrogenase (16:2(7Z,10Z)), no gene assigned.
- Flavin adenine dinucleotide oxidized + (9Z,12Z)-hexadecadienyl-CoA -> Flavin adenine dinucleotide reduced + (2E,9Z,12Z)-hexadecatrienoyl-CoA in the mitochondrion. Acyl-CoA dehydrogenase (16:2(9Z,12Z)), no gene assigned.
- H2O + (2E,9Z,12Z)-hexadecatrienoyl-CoA -> 3-hydroxy-(9Z,12Z)-hexadecadienoyl-CoA in the mitochondrion. Enoyl-CoA hydratase (16:3(2E,9Z,12Z)), no gene assigned.
- 3-hydroxy-(9Z,12Z)-hexadecadienoyl-CoA + Nicotinamide adenine dinucleotide -> 3-oxo-(9Z,12Z)-hexadecadienoyl-CoA + H+ + Nicotinamide adenine dinucleotide - reduced in the mitochondrion. 3-hydroxacyl-CoA dehydrogenase (16:2 3-hydroxy-(9Z,12Z)), no gene assigned.
- 3-oxo-(9Z,12Z)-hexadecadienoyl-CoA + Coenzyme A -> Acetyl-CoA + (7Z,10Z)-tetradecadienoyl-CoA in the mitochondrion. Beta-ketoacyl CoA thiolase (16:2 3-oxo-(9Z,12Z)), no gene assigned.
- Flavin adenine dinucleotide oxidized + (7Z,10Z)-tetradecadienoyl-CoA -> Flavin adenine dinucleotide reduced + (2E,7Z,10Z)-tetradecatrienoyl-CoA in the mitochondrion. Acyl-CoA dehydrogenase (14:2(7Z,10Z)), no gene assigned.
- H2O + (2E,7Z,10Z)-tetradecatrienoyl-CoA -> 3-hydroxy-(7Z,10Z)-tetradecadienoyl-CoA in the mitochondrion. Enoyl-CoA hydratase (14:3(2E,7Z,10Z)), no gene assigned.
- 3-hydroxy-(7Z,10Z)-tetradecadienoyl-CoA + Nicotinamide adenine dinucleotide -> 3-oxo-(7Z,10Z)-tetradecadienoyl-CoA + H+ + Nicotinamide adenine dinucleotide - reduced in the mitochondrion. 3-hydroxacyl-CoA dehydrogenase (14:2 3-hydroxy-(7Z,10Z)), no gene assigned.
- 3-oxo-(7Z,10Z)-tetradecadienoyl-CoA + Coenzyme A -> Acetyl-CoA + (5Z,8Z)-dodecadienoyl-CoA in the mitochondrion. Beta-ketoacyl CoA thiolase (14:2 3-oxo-(7Z,10Z)), no gene assigned.
- (5Z,8Z)-dodecadienoyl-CoA + Flavin adenine dinucleotide oxidized -> (2E,5Z,8Z)-dodecatrienoyl-CoA + Flavin adenine dinucleotide reduced in the mitochondrion. Acyl-CoA dehydrogenase (12:2(5Z,8Z)), no gene assigned.
- (2E,5Z,8Z)-dodecatrienoyl-CoA + H2O -> 3-hydroxy-(5Z,8Z)-dodecadienoyl-CoA in the mitochondrion. Enoyl-CoA hydratase (12:3(2E,5Z,8Z)), no gene assigned.
- 3-hydroxy-(5Z,8Z)-dodecadienoyl-CoA + Nicotinamide adenine dinucleotide -> 3-oxo-(5Z,8Z)-dodecadienoyl-CoA + H+ + Nicotinamide adenine dinucleotide - reduced in the mitochondrion. 3-hydroxacyl-CoA dehydrogenase (12:2 3-hydroxy-(5Z,8Z)), no gene assigned.
- 3-oxo-(5Z,8Z)-dodecadienoyl-CoA + Coenzyme A -> Acetyl-CoA + (3Z,6Z)-decadienoyl-CoA in the mitochondrion. Beta-ketoacyl CoA thiolase (12:2 3-oxo-(5Z,8Z)), no gene assigned.
- (3Z,6Z)-decadienoyl-CoA -> (2E,6Z)-decadienoyl-CoA in the mitochondrion. Delta-3(Z)-Delta-2(E)-enoyl-CoA isomerase (10:2(3Z,6Z)), no gene assigned.
- (2E,6Z)-decadienoyl-CoA + H2O -> 3-hydroxy-(6Z)-decenoyl-CoA in the mitochondrion. Enoyl-CoA hydratase (10:2(2E,6Z)), no gene assigned.
- 3-hydroxy-(6Z)-decenoyl-CoA + Nicotinamide adenine dinucleotide -> 3-oxo-(6Z)-decenoyl-CoA + H+ + Nicotinamide adenine dinucleotide - reduced in the mitochondrion. 3-hydroxacyl-CoA dehydrogenase (10:1 3-hydroxy-(6Z)), no gene assigned.
- 3-oxo-(6Z)-decenoyl-CoA + Coenzyme A -> Acetyl-CoA + (4Z)-octenoyl-CoA in the mitochondrion. Beta-ketoacyl CoA thiolase (10:1 3-oxo-(6Z)), no gene assigned.
- Flavin adenine dinucleotide oxidized + (4Z)-octenoyl-CoA -> Flavin adenine dinucleotide reduced + (2E,4Z)-octadienoyl-CoA in the mitochondrion. Acyl-CoA dehydrogenase (8:1(4Z)), no gene assigned.
- H+ + Nicotinamide adenine dinucleotide phosphate - reduced + (2E,4Z)-octadienoyl-CoA -> Nicotinamide adenine dinucleotide phosphate + (3E)-octenoyl-CoA in the mitochondrion. 2,4-dienoyl-CoA reductase (NADPH) (8:2(2E,4Z)), no gene assigned.
- (3E)-octenoyl-CoA -> Trans-Oct-2-enoyl-CoA in the mitochondrion. Delta-3(Z)-Delta-2(E)-enoyl-CoA isomerase (8:1(3E)), no gene assigned.
- Flavin adenine dinucleotide oxidized + (6Z,9Z,12Z)-hexadecatrienoyl-CoA (C16:3) -> Flavin adenine dinucleotide reduced + (2E,6Z,9Z,12Z)-hexadecatetraenoyl-CoA in the mitochondrion. Acyl-CoA dehydrogenase (16:3(6Z,9Z,12Z)), no gene assigned.
- H2O + (2E,6Z,9Z,12Z)-hexadecatetraenoyl-CoA -> 3-hydroxy-(6Z,9Z,12Z)-hexadecatrienoyl-CoA in the mitochondrion. Enoyl-CoA hydratase (16:4(2E,6Z,9Z,12Z)), no gene assigned.
- 3-hydroxy-(6Z,9Z,12Z)-hexadecatrienoyl-CoA + Nicotinamide adenine dinucleotide -> 3-oxo-(6Z,9Z,12Z)-hexadecatrienoyl-CoA + H+ + Nicotinamide adenine dinucleotide - reduced in the mitochondrion. 3-hydroxacyl-CoA dehydrogenase (16:3 3-hydroxy-(6Z,9Z,12Z)), no gene assigned.
- 3-oxo-(6Z,9Z,12Z)-hexadecatrienoyl-CoA + Coenzyme A -> Acetyl-CoA + (4Z,7Z,10Z)-tetradecatrienoyl-CoA in the mitochondrion. Beta-ketoacyl CoA thiolase (16:3 3-oxo-(6Z,9Z,12Z)), no gene assigned.
- Flavin adenine dinucleotide oxidized + (4Z,7Z,10Z)-tetradecatrienoyl-CoA -> Flavin adenine dinucleotide reduced + (2E,4Z,7Z,10Z)-tetradecatetraenoyl-CoA in the mitochondrion. Acyl-CoA dehydrogenase (14:3(4Z,7Z,10Z)), no gene assigned.
- H+ + Nicotinamide adenine dinucleotide phosphate - reduced + (2E,4Z,7Z,10Z)-tetradecatetraenoyl-CoA -> Nicotinamide adenine dinucleotide phosphate + (3E,7Z,10Z)-tetradecatrienoyl-CoA in the mitochondrion. 2,4-dienoyl-CoA reductase (NADPH) (14:4(2E,4Z,7Z,10Z)), no gene assigned.
- (3E,7Z,10Z)-tetradecatrienoyl-CoA -> (2E,7Z,10Z)-tetradecatrienoyl-CoA in the mitochondrion. Delta-3(Z)-Delta-2(E)-enoyl-CoA isomerase (14:3(3E,7Z,10Z)), no gene assigned.
- Flavin adenine dinucleotide oxidized + (6Z,9Z,12Z,15Z)-hexadecatetraenoyl-CoA (C16:4) -> Flavin adenine dinucleotide reduced + (2E,6Z,9Z,12Z,15Z)-hexadecapentaenoyl-CoA in the mitochondrion. Acyl-CoA dehydrogenase (16:4(6Z,9Z,12Z,15Z)), no gene assigned.
- H2O + (2E,6Z,9Z,12Z,15Z)-hexadecapentaenoyl-CoA -> 3-hydroxy-(6Z,9Z,12Z,15Z)-hexadecatetraenoyl-CoA in the mitochondrion. Enoyl-CoA hydratase (16:5(2E,6Z,9Z,12Z,15Z)), no gene assigned.
- 3-hydroxy-(6Z,9Z,12Z,15Z)-hexadecatetraenoyl-CoA + Nicotinamide adenine dinucleotide -> 3-oxo-(6Z,9Z,12Z,15Z)-hexadecatetraenoyl-CoA + H+ + Nicotinamide adenine dinucleotide - reduced in the mitochondrion. 3-hydroxacyl-CoA dehydrogenase (16:4 3-hydroxy-(6Z,9Z,12Z,15Z)), no gene assigned.
- 3-oxo-(6Z,9Z,12Z,15Z)-hexadecatetraenoyl-CoA + Coenzyme A -> Acetyl-CoA + (4Z,7Z,10Z,13Z)-tetradecatetraenoyl-CoA in the mitochondrion. Beta-ketoacyl CoA thiolase (16:4 3-oxo-(6Z,9Z,12Z,15Z)), no gene assigned.
- Flavin adenine dinucleotide oxidized + (4Z,7Z,10Z,13Z)-tetradecatetraenoyl-CoA -> Flavin adenine dinucleotide reduced + (2E,4Z,7Z,10Z,13Z)-tetradecapentaenoyl-CoA in the mitochondrion. Acyl-CoA dehydrogenase (14:4(4Z,7Z,10Z,13Z)), no gene assigned.
- H+ + Nicotinamide adenine dinucleotide phosphate - reduced + (2E,4Z,7Z,10Z,13Z)-tetradecapentaenoyl-CoA -> Nicotinamide adenine dinucleotide phosphate + (3E,7Z,10Z,13Z)-tetradecatetraenoyl-CoA in the mitochondrion. 2,4-dienoyl-CoA reductase (NADPH) (14:5(2E,4Z,7Z,10Z,13Z)), no gene assigned.
- (3E,7Z,10Z,13Z)-tetradecatetraenoyl-CoA -> (2E,7Z,10Z,13Z)-tetradecatetraenoyl-CoA in the mitochondrion. Delta-3(Z)-Delta-2(E)-enoyl-CoA isomerase (14:4(3E,7Z,10Z,13Z)), no gene assigned.
- H2O + (2E,7Z,10Z,13Z)-tetradecatetraenoyl-CoA -> 3-hydroxy-(7Z,10Z,13Z)-tetradecatrienoyl-CoA in the mitochondrion. Enoyl-CoA hydratase (14:4(2E,7Z,10Z,13Z)), no gene assigned.
- 3-hydroxy-(7Z,10Z,13Z)-tetradecatrienoyl-CoA + Nicotinamide adenine dinucleotide -> 3-oxo-(7Z,10Z,13Z)-tetradecatrienoyl-CoA + H+ + Nicotinamide adenine dinucleotide - reduced in the mitochondrion. 3-hydroxacyl-CoA dehydrogenase (14:3 3-hydroxy-(7Z,10Z,13Z)), no gene assigned.
- 3-oxo-(7Z,10Z,13Z)-tetradecatrienoyl-CoA + Coenzyme A -> Acetyl-CoA + (5Z,8Z,11Z)-dodecatrienoyl-CoA in the mitochondrion. Beta-ketoacyl CoA thiolase (14:3 3-oxo-(7Z,10Z,13Z)), no gene assigned.
- (5Z,8Z,11Z)-dodecatrienoyl-CoA + Flavin adenine dinucleotide oxidized -> (2E,5Z,8Z,11Z)-dodecatetraenoyl-CoA + Flavin adenine dinucleotide reduced in the mitochondrion. Acyl-CoA dehydrogenase (12:3(5Z,8Z,11Z)), no gene assigned.
- (2E,5Z,8Z,11Z)-dodecatetraenoyl-CoA + H2O -> 3-hydroxy-(5Z,8Z,11Z)-dodecatrienoyl-CoA in the mitochondrion. Enoyl-CoA hydratase (12:4(2E,5Z,8Z,11Z)), no gene assigned.
- 3-hydroxy-(5Z,8Z,11Z)-dodecatrienoyl-CoA + Nicotinamide adenine dinucleotide -> 3-oxo-(5Z,8Z,11Z)-dodecatrienoyl-CoA + H+ + Nicotinamide adenine dinucleotide - reduced in the mitochondrion. 3-hydroxacyl-CoA dehydrogenase (12:3 3-hydroxy-(5Z,8Z,11Z)), no gene assigned.
- 3-oxo-(5Z,8Z,11Z)-dodecatrienoyl-CoA + Coenzyme A -> Acetyl-CoA + (3Z,6Z,9Z)-decatrienoyl-CoA in the mitochondrion. Beta-ketoacyl CoA thiolase (12:3 3-oxo-(5Z,8Z,11Z)), no gene assigned.
- (3Z,6Z,9Z)-decatrienoyl-CoA -> (2E,6Z,9Z)-decatrienoyl-CoA in the mitochondrion. Delta-3(Z)-Delta-2(E)-enoyl-CoA isomerase (10:3(3Z,6Z,9Z)), no gene assigned.
- (2E,6Z,9Z)-decatrienoyl-CoA + H2O -> 3-hydroxy-(6Z,9Z)-decadienoyl-CoA in the mitochondrion. Enoyl-CoA hydratase (10:3(2E,6Z,9Z)), no gene assigned.
- 3-hydroxy-(6Z,9Z)-decadienoyl-CoA + Nicotinamide adenine dinucleotide -> 3-oxo-(6Z,9Z)-decadienoyl-CoA + H+ + Nicotinamide adenine dinucleotide - reduced in the mitochondrion. 3-hydroxacyl-CoA dehydrogenase (10:2 3-hydroxy-(6Z,9Z)), no gene assigned.
- 3-oxo-(6Z,9Z)-decadienoyl-CoA + Coenzyme A -> Acetyl-CoA + (4Z,7Z)-octadienoyl-CoA in the mitochondrion. Beta-ketoacyl CoA thiolase (10:2 3-oxo-(6Z,9Z)), no gene assigned.
- Flavin adenine dinucleotide oxidized + (4Z,7Z)-octadienoyl-CoA -> Flavin adenine dinucleotide reduced + (2E,4Z,7Z)-octatrienoyl-CoA in the mitochondrion. Acyl-CoA dehydrogenase (8:2(4Z,7Z)), no gene assigned.
- H+ + Nicotinamide adenine dinucleotide phosphate - reduced + (2E,4Z,7Z)-octatrienoyl-CoA -> Nicotinamide adenine dinucleotide phosphate + (3E,7Z)-octadienoyl-CoA in the mitochondrion. 2,4-dienoyl-CoA reductase (NADPH) (8:3(2E,4Z,7Z)), no gene assigned.
- (3E,7Z)-octadienoyl-CoA -> (2E,7Z)-octadienoyl-CoA in the mitochondrion. Delta-3(Z)-Delta-2(E)-enoyl-CoA isomerase (8:2(3E,7Z)), no gene assigned.
- H2O + (2E,7Z)-octadienoyl-CoA -> 3-hydroxy-(7Z)-octenoyl-CoA in the mitochondrion. Enoyl-CoA hydratase (8:2(2E,7Z)), no gene assigned.
- 3-hydroxy-(7Z)-octenoyl-CoA + Nicotinamide adenine dinucleotide -> 3-oxo-(7Z)-octenoyl-CoA + H+ + Nicotinamide adenine dinucleotide - reduced in the mitochondrion. 3-hydroxacyl-CoA dehydrogenase (8:1 3-hydroxy-(7Z)), no gene assigned.
- 3-oxo-(7Z)-octenoyl-CoA + Coenzyme A -> Acetyl-CoA + (5Z)-hexenoyl-CoA in the mitochondrion. Beta-ketoacyl CoA thiolase (8:1 3-oxo-(7Z)), no gene assigned.
- Flavin adenine dinucleotide oxidized + (5Z)-hexenoyl-CoA -> Flavin adenine dinucleotide reduced + (2E,5Z)-hexadienoyl-CoA in the mitochondrion. Acyl-CoA dehydrogenase (6:1(5Z)), no gene assigned.
- H2O + (2E,5Z)-hexadienoyl-CoA -> 3-hydroxy-(5Z)-hexenoyl-CoA in the mitochondrion. Enoyl-CoA hydratase (6:2(2E,5Z)), no gene assigned.
- 3-hydroxy-(5Z)-hexenoyl-CoA + Nicotinamide adenine dinucleotide -> 3-oxo-(5Z)-hexenoyl-CoA + H+ + Nicotinamide adenine dinucleotide - reduced in the mitochondrion. 3-hydroxacyl-CoA dehydrogenase (6:1 3-hydroxy-(5Z)), no gene assigned.
- 3-oxo-(5Z)-hexenoyl-CoA + Coenzyme A -> Acetyl-CoA + Vinylacetyl-CoA in the mitochondrion. Beta-ketoacyl CoA thiolase (6:1 3-oxo-(5Z)), no gene assigned.